D2M02 (sirno/niche_expansion_data): Fatty acid activation
Organism: an organism or community that the file does not name
3 reactions and 1 gene.
The model file names no subsystems; reactions are grouped by the subsystem or pathway that their identifiers have in BiGG, VMH, KEGG or MetaCyc, so a group may be only a fragment of its pathway.

reaction | equation | compartment | EC | gene rule | PMID
FACOAL160: Fatty acid  CoA ligase  hexadecanoate | ATP + CoA + Hexadecanoate (n-C16:0) => AMP + Palmitoyl-CoA (n-C16:0CoA) + Diphosphate | cytosol | 6.2.1.3 | SEED_fig_6666666_304731_peg_3102 | -
FACOAL161: Fatty acid  CoA ligase  hexadecenoate | ATP + CoA + Hexadecenoate (n-C16:1) => AMP + Hexadecenoyl-CoA (n-C16:1CoA) + Diphosphate | cytosol | - | SEED_fig_6666666_304731_peg_3102 | -
FACOAL181: Fatty acid  CoA ligase  octadecenoate | ATP + CoA + Octadecenoate (n-C18:1) => AMP + Octadecenoyl-CoA (n-C18:1CoA) + Diphosphate | cytosol | - | SEED_fig_6666666_304731_peg_3102 | -